ppGpp biosynthesis in an organism or community that the file does not name
Subsystem of gapseq_com (YunliEricHsieh/IMIC), a genome-scale metabolic model of an organism or community that the file does not name. It holds 28 reactions and 29 genes.
The model file names no subsystems; reactions are grouped by the subsystem or pathway that their identifiers have in BiGG, VMH, KEGG or MetaCyc, so a group may be only a fragment of its pathway.

reaction | equation | compartment | EC | gene rule | PMID
ATP:2'-deoxy-5-hydroxymethylcytidine-5'-diphosphate phosphotransferase | ATP-c0 + 2'-Deoxy-5-hydroxymethylcytidine-5'-diphosphate-c0 -> ADP-c0 + 2'-Deoxy-5-hydroxymethylcytidine-5'-triphosphate-c0 | c 8 | - | HLX50_09795 | -
ATP:2'-deoxy-5-hydroxymethylcytidine-5'-diphosphate phosphotransferase | ADP-c0 + 2'-Deoxy-5-hydroxymethylcytidine-5'-triphosphate-c0 -> ATP-c0 + 2'-Deoxy-5-hydroxymethylcytidine-5'-diphosphate-c0 | c 8 | - | HLX50_22180 | -
ATP:UDP phosphotransferase | UDP-c0 + ATP-c0 -> UTP-c0 + ADP-c0 | c 8 | - | - | -
ATP:UDP phosphotransferase | UTP-c0 + ADP-c0 -> UDP-c0 + ATP-c0 | c 8 | - | HLX50_20955 and HLX50_20960 | -
ATP:GDP phosphotransferase | GDP-c0 + ATP-c0 -> GTP-c0 + ADP-c0 | c 8 | - | HLX50_19455 or HLX50_22075 | -
ATP:GTP 3'-diphosphotransferase | GTP-c0 + ATP-c0 -> 2 H+-c0 + Guanosine 5'-triphosphate,3'-diphosphate-c0 + AMP-c0 | c 8 | - | HLX50_04540 | -
guanosine 3'-diphosphate 5'-triphosphate 5'-phosphohydrolase | Guanosine 5'-triphosphate,3'-diphosphate-c0 + H2O-c0 -> H+-c0 + Guanosine 3',5'-bis(diphosphate)-c0 + Phosphate-c0 | c 8 | - | HLX50_04175 and HLX50_04180 | -
guanosine-3',5'-bis(diphosphate) 3'-diphosphohydrolase | Guanosine 3',5'-bis(diphosphate)-c0 + H2O-c0 -> PPi-c0 + GDP-c0 | c 8 | - | HLX50_21190 | -
GDPPYPHOSKIN-RXN.c | GDP-c0 + ATP-c0 -> 2 H+-c0 + Guanosine 3',5'-bis(diphosphate)-c0 + AMP-c0 | c 8 | - | - | -
ATP:GDP phosphotransferase | GTP-c0 + ADP-c0 -> GDP-c0 + ATP-c0 | c 8 | - | HLX50_06415 | -
ATP:nucleoside-diphosphate phosphotransferase | ATP-c0 + NDP-c0 -> ADP-c0 + NTP-c0 | c 8 | - | HLX50_22350 | -
ATP:nucleoside-diphosphate phosphotransferase | ADP-c0 + NTP-c0 -> ATP-c0 + NDP-c0 | c 8 | - | HLX50_21900 | -
ATP:CDP phosphotransferase | CDP-c0 + ATP-c0 -> CTP-c0 + ADP-c0 | c 8 | - | HLX50_11865 | -
ATP:CDP phosphotransferase | CTP-c0 + ADP-c0 -> CDP-c0 + ATP-c0 | c 8 | - | HLX50_07795 | -
ATP:IDP phosphotransferase | IDP-c0 + ATP-c0 -> ITP-c0 + ADP-c0 | c 8 | - | HLX50_10235 | -
ATP:IDP phosphotransferase | ITP-c0 + ADP-c0 -> IDP-c0 + ATP-c0 | c 8 | - | HLX50_22930 | -
ATP:dADP phosphotransferase | ATP-c0 + dADP-c0 -> dATP-c0 + ADP-c0 | c 8 | - | HLX50_09280 | -
ATP:dADP phosphotransferase | dATP-c0 + ADP-c0 -> ATP-c0 + dADP-c0 | c 8 | - | HLX50_20060 | -
ATP:dGDP phosphotransferase | ATP-c0 + dGDP-c0 -> dGTP-c0 + ADP-c0 | c 8 | - | HLX50_22065 | -
ATP:dGDP phosphotransferase | dGTP-c0 + ADP-c0 -> ATP-c0 + dGDP-c0 | c 8 | - | HLX50_07895 or HLX50_19220 or HLX50_21180 | -
ATP:dTDP phosphotransferase | dTDP-c0 + ATP-c0 -> TTP-c0 + ADP-c0 | c 8 | - | HLX50_10965 | -
ATP:dTDP phosphotransferase | TTP-c0 + ADP-c0 -> dTDP-c0 + ATP-c0 | c 8 | - | HLX50_20955 and HLX50_20960 | -
ATP:dCDP phosphotransferase | ATP-c0 + dCDP-c0 -> dCTP-c0 + ADP-c0 | c 8 | - | HLX50_02140 | -
ATP:dCDP phosphotransferase | dCTP-c0 + ADP-c0 -> ATP-c0 + dCDP-c0 | c 8 | - | HLX50_02750 | -
ATP:dUDP phosphotransferase | ATP-c0 + dUDP-c0 -> ADP-c0 + dUTP-c0 | c 8 | - | - | -
ATP:dUDP phosphotransferase | ADP-c0 + dUTP-c0 -> ATP-c0 + dUDP-c0 | c 8 | - | HLX50_20970 | -
ATP:dIDP phosphotransferase | dIDP-c0 + ATP-c0 -> ADP-c0 + dITP-c0 | c 8 | - | HLX50_12235 | -
ATP:dIDP phosphotransferase | ADP-c0 + dITP-c0 -> dIDP-c0 + ATP-c0 | c 8 | - | HLX50_10780 | -